One subsystem of modelSCE_HSA (edkerk/pcSecYeastSpecies), a genome-scale metabolic model of Saccharomyces cerevisiae S288C: 9745 reactions and 290 genes (part 35 of 40).
The model file names no subsystems; reactions are grouped by the subsystem or pathway that their identifiers have in BiGG, VMH, KEGG or MetaCyc, so a group may be only a fragment of its pathway.

8306. YGL020C mature GLER COPI formation Arf1p Gea1p Gea2p Rer1p Erd2p Cop1p Sec26p Sec27p Sec21p Ret2p Sec28p Ret3p
   2 H2O [cytoplasm] + 2 GTP [cytoplasm] + YGL020C_mature [Golgi] => 2 H+ [cytoplasm] + 2 phosphate [cytoplasm] + 2 GDP [cytoplasm] + YGL020C_mature_COPI_G1 [cytoplasm]

8307. YGL020C mature GLER COPI uncoating and fission Rer1p Ret2p Cop1p Sec27p Sec21p Bet1p
   YGL020C_mature_COPI_G1 [cytoplasm] => YGL020C_mature [endoplasmic reticulum]

8308. YGL020C_mature_GLER3_final demand
   YGL020C_mature [endoplasmic reticulum] => YGL020C_folding [endoplasmic reticulum membrane]

8309. YGL137W_Post_translation_PSTA_sec_BIP_NEFS_complex
   22 H2O [cytoplasm] + 22 ATP [cytoplasm] + YGL137W_translocate_3 [cytoplasm] => 22 H+ [cytoplasm] + 22 phosphate [cytoplasm] + 22 ADP [cytoplasm] + YGL137W [endoplasmic reticulum]

8310. YGL137W_Survaliancecplx formation of misfoled protein_Yos9p_Hrd1p_Hrd3p
   8 Ubiquitin_for_Transfer [cytoplasm] + YGL137W_misf_G5 [endoplasmic reticulum] => 8 Ubiquitin [cytoplasm] + YGL137W_misf_G6 [cytoplasm]

8311. YGL137W_COPII_common_ERGLA_Sec12p_Sar1p_Sec23p_Sec24p_Erv29p COPII formation
   YGL137W_COP_coated [endoplasmic reticulum] => YGL137W_COP_coated [cytoplasm]

8312. YGL137W_COPII_common_ERGLA_Ypt1p_Uso1p_bug1p_Bet3p_Bet5p_Trs20p_Trs23p_Trs31p_Trs33p COPII fusion
   H2O [cytoplasm] + GTP [cytoplasm] + YGL137W_COP_coated [cytoplasm] => H+ [cytoplasm] + phosphate [cytoplasm] + GDP [cytoplasm] + YGL137W [Golgi]

8313. YGL200C Signal peptidase
   H2O [cytoplasm] + YGL200C_translocate_3 [cytoplasm] => YGL200C [endoplasmic reticulum] + YGL200C_sp [endoplasmic reticulum]

8314. YGL200C_export sp to cytosol
   YGL200C_sp [endoplasmic reticulum] => YGL200C_sp [cytoplasm]

8315. YGL200C_ERADM_sec_Sbh1p_Sss1p_Ssh1p_Cdc48p_Ubx2p_Ufd1p_Npl4p_complex
   8 Ubiquitin_for_Transfer [cytoplasm] + YGL200C_misf_G5 [endoplasmic reticulum] => 8 Ubiquitin [cytoplasm] + YGL200C_misf_G6 [cytoplasm]

8316. YGL200C_COPII_common_ERGLA_Sec12p_Sar1p_Sec23p_Sec24p_Erv29p COPII formation
   YGL200C_COP_coated [endoplasmic reticulum] => YGL200C_COP_coated [cytoplasm]

8317. YGL200C_COPII_common_ERGLA_Ypt1p_Uso1p_bug1p_Bet3p_Bet5p_Trs20p_Trs23p_Trs31p_Trs33p COPII fusion
   H2O [cytoplasm] + GTP [cytoplasm] + YGL200C_COP_coated [cytoplasm] => H+ [cytoplasm] + phosphate [cytoplasm] + GDP [cytoplasm] + YGL200C [Golgi]

8318. YGL200C mature GLER COPI formation Arf1p Gea1p Gea2p Rer1p Erd2p Cop1p Sec26p Sec27p Sec21p Ret2p Sec28p Ret3p
   2 H2O [cytoplasm] + 2 GTP [cytoplasm] + YGL200C_mature [Golgi] => 2 H+ [cytoplasm] + 2 phosphate [cytoplasm] + 2 GDP [cytoplasm] + YGL200C_mature_COPI_G1 [cytoplasm]

8319. YGL200C mature GLER COPI uncoating and fission Rer1p Ret2p Cop1p Sec27p Sec21p Bet1p
   YGL200C_mature_COPI_G1 [cytoplasm] => YGL200C_mature [endoplasmic reticulum]

8320. YGL200C_mature_GLER3_final demand
   YGL200C_mature [endoplasmic reticulum] => YGL200C_folding [endoplasmic reticulum membrane]

8321. YGL226C_A Signal peptidase
   H2O [cytoplasm] + YGL226C_A_translocate_3 [cytoplasm] => YGL226C_A [endoplasmic reticulum] + YGL226C_A_sp [endoplasmic reticulum]

8322. YGL226C_A_export sp to cytosol
   YGL226C_A_sp [endoplasmic reticulum] => YGL226C_A_sp [cytoplasm]

8323. YGL226C_A_ERADM_sec_Sbh1p_Sss1p_Ssh1p_Cdc48p_Ubx2p_Ufd1p_Npl4p_complex
   8 Ubiquitin_for_Transfer [cytoplasm] + YGL226C_A_misf_G5 [endoplasmic reticulum] => 8 Ubiquitin [cytoplasm] + YGL226C_A_misf_G6 [cytoplasm]

8324. YGL226C_A_COPII_common_ERGLA_Sec12p_Sar1p_Sec23p_Sec24p_Erv29p COPII formation
   YGL226C_A_COP_coated [endoplasmic reticulum] => YGL226C_A_COP_coated [cytoplasm]

8325. YGL226C_A_COPII_common_ERGLA_Ypt1p_Uso1p_bug1p_Bet3p_Bet5p_Trs20p_Trs23p_Trs31p_Trs33p COPII fusion
   H2O [cytoplasm] + GTP [cytoplasm] + YGL226C_A_COP_coated [cytoplasm] => H+ [cytoplasm] + phosphate [cytoplasm] + GDP [cytoplasm] + YGL226C_A [Golgi]

8326. YGL226C A mature GLER COPI formation Arf1p Gea1p Gea2p Rer1p Erd2p Cop1p Sec26p Sec27p Sec21p Ret2p Sec28p Ret3p
   2 H2O [cytoplasm] + 2 GTP [cytoplasm] + YGL226C_A_mature [Golgi] => 2 H+ [cytoplasm] + 2 phosphate [cytoplasm] + 2 GDP [cytoplasm] + YGL226C_A_mature_COPI_G1 [cytoplasm]

8327. YGL226C A mature GLER COPI uncoating and fission Rer1p Ret2p Cop1p Sec27p Sec21p Bet1p
   YGL226C_A_mature_COPI_G1 [cytoplasm] => YGL226C_A_mature [endoplasmic reticulum]

8328. YGR048W_Post_translation_PSTA_sec_BIP_NEFS_complex
   9 H2O [cytoplasm] + 9 ATP [cytoplasm] + YGR048W_translocate_3 [cytoplasm] => 9 H+ [cytoplasm] + 9 phosphate [cytoplasm] + 9 ADP [cytoplasm] + YGR048W [endoplasmic reticulum]

8329. YGR048W_Survaliancecplx formation of misfoled protein_Yos9p_Hrd1p_Hrd3p
   8 Ubiquitin_for_Transfer [cytoplasm] + YGR048W_misf_G5 [endoplasmic reticulum] => 8 Ubiquitin [cytoplasm] + YGR048W_misf_G6 [cytoplasm]

8330. YGR048W_COPII_common_ERGLA_Sec12p_Sar1p_Sec23p_Sec24p_Erv29p COPII formation
   YGR048W_COP_coated [endoplasmic reticulum] => YGR048W_COP_coated [cytoplasm]

8331. YGR048W_COPII_common_ERGLA_Ypt1p_Uso1p_bug1p_Bet3p_Bet5p_Trs20p_Trs23p_Trs31p_Trs33p COPII fusion
   H2O [cytoplasm] + GTP [cytoplasm] + YGR048W_COP_coated [cytoplasm] => H+ [cytoplasm] + phosphate [cytoplasm] + GDP [cytoplasm] + YGR048W [Golgi]

8332. YGR048W mature GLER COPI formation Arf1p Gea1p Gea2p Rer1p Erd2p Cop1p Sec26p Sec27p Sec21p Ret2p Sec28p Ret3p
   2 H2O [cytoplasm] + 2 GTP [cytoplasm] + YGR048W_mature [Golgi] => 2 H+ [cytoplasm] + 2 phosphate [cytoplasm] + 2 GDP [cytoplasm] + YGR048W_mature_COPI_G1 [cytoplasm]

8333. YGR048W mature GLER COPI uncoating and fission Rer1p Ret2p Cop1p Sec27p Sec21p Bet1p
   YGR048W_mature_COPI_G1 [cytoplasm] => YGR048W_mature [endoplasmic reticulum]

8334. YGR048W_mature_GLER3_final demand
   YGR048W_mature [endoplasmic reticulum] => YGR048W_folding [endoplasmic reticulum membrane]

8335. YGR199W_Post_translation_PSTA_sec_BIP_NEFS_complex
   19 H2O [cytoplasm] + 19 ATP [cytoplasm] + YGR199W_translocate_3 [cytoplasm] => 19 H+ [cytoplasm] + 19 phosphate [cytoplasm] + 19 ADP [cytoplasm] + YGR199W [endoplasmic reticulum]

8336. YGR199W M9 ERADM sec Sbh1p Sss1p Ssh1p Cdc48p Ubx2p Ufd1p Npl4p complex
   8 Ubiquitin_for_Transfer [cytoplasm] + YGR199W_M9_misf_G5 [endoplasmic reticulum] => 8 Ubiquitin [cytoplasm] + YGR199W_M9_misf_G6 [cytoplasm]

8337. YGR199W M9 ERAD sec Dsk2p Rad23p Png1p Uba1p complex
   YGR199W_M9_misf_G6 [cytoplasm] => 6 N-acetyl-alpha-D-glucosamine 1-phosphate [cytoplasm] + 21 D-mannose [endoplasmic reticulum] + YGR199W_misfolding [cytoplasm]

8338. YGR199W_M8_COPII_common_ERGLA_Sec12p_Sar1p_Sec23p_Sec24p_Erv29p COPII formation
   YGR199W_M8_COP_coated [endoplasmic reticulum] => YGR199W_M8_COP_coated [cytoplasm]

8339. YGR199W_M8_COPII_common_ERGLA_Ypt1p_Uso1p_bug1p_Bet3p_Bet5p_Trs20p_Trs23p_Trs31p_Trs33p COPII fusion
   H2O [cytoplasm] + GTP [cytoplasm] + YGR199W_M8_COP_coated [cytoplasm] => H+ [cytoplasm] + phosphate [cytoplasm] + GDP [cytoplasm] + YGR199W_M8 [Golgi]

8340. YGR199W M8 GNG G4 mature GLER COPI formation Arf1p Gea1p Gea2p Rer1p Erd2p Cop1p Sec26p Sec27p Sec21p Ret2p Sec28p Ret3p
   2 H2O [cytoplasm] + 2 GTP [cytoplasm] + YGR199W_M8_GNG_G4_mature [Golgi] => 2 H+ [cytoplasm] + 2 phosphate [cytoplasm] + 2 GDP [cytoplasm] + YGR199W_M8_GNG_G4_mature_COPI_G1 [cytoplasm]

8341. YGR199W M8 GNG G4 mature GLER COPI uncoating and fission Rer1p Ret2p Cop1p Sec27p Sec21p Bet1p
   YGR199W_M8_GNG_G4_mature_COPI_G1 [cytoplasm] => YGR199W_mature [endoplasmic reticulum]

8342. YGR199W_M8_GNG_G4_mature_GLER3_final demand
   YGR199W_mature [endoplasmic reticulum] => YGR199W_folding [endoplasmic reticulum membrane]

8343. YGR284C_Post_translation_PSTA_sec_BIP_NEFS_complex
   8 H2O [cytoplasm] + 8 ATP [cytoplasm] + YGR284C_translocate_3 [cytoplasm] => 8 H+ [cytoplasm] + 8 phosphate [cytoplasm] + 8 ADP [cytoplasm] + YGR284C [endoplasmic reticulum]

8344. YGR284C_ERADM_sec_Sbh1p_Sss1p_Ssh1p_Cdc48p_Ubx2p_Ufd1p_Npl4p_complex
   8 Ubiquitin_for_Transfer [cytoplasm] + YGR284C_misf_G5 [endoplasmic reticulum] => 8 Ubiquitin [cytoplasm] + YGR284C_misf_G6 [cytoplasm]

8345. YGR284C_COPII_common_ERGLA_Sec12p_Sar1p_Sec23p_Sec24p_Erv29p COPII formation
   YGR284C_COP_coated [endoplasmic reticulum] => YGR284C_COP_coated [cytoplasm]

8346. YGR284C_COPII_common_ERGLA_Ypt1p_Uso1p_bug1p_Bet3p_Bet5p_Trs20p_Trs23p_Trs31p_Trs33p COPII fusion
   H2O [cytoplasm] + GTP [cytoplasm] + YGR284C_COP_coated [cytoplasm] => H+ [cytoplasm] + phosphate [cytoplasm] + GDP [cytoplasm] + YGR284C [Golgi]

8347. YGR284C mature GLER COPI formation Arf1p Gea1p Gea2p Rer1p Erd2p Cop1p Sec26p Sec27p Sec21p Ret2p Sec28p Ret3p
   2 H2O [cytoplasm] + 2 GTP [cytoplasm] + YGR284C_mature [Golgi] => 2 H+ [cytoplasm] + 2 phosphate [cytoplasm] + 2 GDP [cytoplasm] + YGR284C_mature_COPI_G1 [cytoplasm]

8348. YGR284C mature GLER COPI uncoating and fission Rer1p Ret2p Cop1p Sec27p Sec21p Bet1p
   YGR284C_mature_COPI_G1 [cytoplasm] => YGR284C_mature [endoplasmic reticulum]

8349. YGR284C_mature_GLER3_final demand
   YGR284C_mature [endoplasmic reticulum] => YGR284C_folding [endoplasmic reticulum membrane]

8350. sec_Sec12p_Sar1p_Sec23p_Sec24p_Erv29p_Bet1p_Bos1p_complex_formation
   YNR026C_folding [endoplasmic reticulum membrane] + 3 YPL218W_folding [endoplasmic reticulum membrane] + 3 YPR181C_folding [cytoplasm] + 3 YIL109C_folding [cytoplasm] + YIL004C_folding [endoplasmic reticulum membrane] + YLR078C_folding [endoplasmic reticulum membrane] + YGR284C_folding [endoplasmic reticulum membrane] => sec_Sec12p_Sar1p_Sec23p_Sec24p_Erv29p_Bet1p_Bos1p_complex [endoplasmic reticulum membrane]

8351. YHR108W_Post_translation_PSTA_sec_BIP_NEFS_complex
   15 H2O [cytoplasm] + 15 ATP [cytoplasm] + YHR108W_translocate_3 [cytoplasm] => 15 H+ [cytoplasm] + 15 phosphate [cytoplasm] + 15 ADP [cytoplasm] + YHR108W [endoplasmic reticulum]

8352. YHR108W_Survaliancecplx formation of misfoled protein_Yos9p_Hrd1p_Hrd3p
   8 Ubiquitin_for_Transfer [cytoplasm] + YHR108W_misf_G5 [endoplasmic reticulum] => 8 Ubiquitin [cytoplasm] + YHR108W_misf_G6 [cytoplasm]

8353. YHR108W_COPII_common_ERGLA_Sec12p_Sar1p_Sec23p_Sec24p_Erv29p COPII formation
   YHR108W_COP_coated [endoplasmic reticulum] => YHR108W_COP_coated [cytoplasm]

8354. YHR108W_COPII_common_ERGLA_Ypt1p_Uso1p_bug1p_Bet3p_Bet5p_Trs20p_Trs23p_Trs31p_Trs33p COPII fusion
   H2O [cytoplasm] + GTP [cytoplasm] + YHR108W_COP_coated [cytoplasm] => H+ [cytoplasm] + phosphate [cytoplasm] + GDP [cytoplasm] + YHR108W [Golgi]

8355. YHR188C Signal peptidase
   H2O [cytoplasm] + YHR188C_translocate_3 [cytoplasm] => YHR188C [endoplasmic reticulum] + YHR188C_sp [endoplasmic reticulum]

8356. YHR188C_export sp to cytosol
   YHR188C_sp [endoplasmic reticulum] => YHR188C_sp [cytoplasm]

8357. YHR188C_DSB_GPI_removes the acyl chain from the inositol_Bst1p
   YHR188C_DSB_GPI_G1 [endoplasmic reticulum] => palmitate [endoplasmic reticulum membrane] + YHR188C_DSB_GPI_G2 [endoplasmic reticulum]

8358. YHR188C DSB GPI G6 M9 ERADM sec Sbh1p Sss1p Ssh1p Cdc48p Ubx2p Ufd1p Npl4p complex
   8 Ubiquitin_for_Transfer [cytoplasm] + YHR188C_DSB_GPI_G6_M9_misf_G5 [endoplasmic reticulum] => 8 Ubiquitin [cytoplasm] + YHR188C_DSB_GPI_G6_M9_misf_G6 [cytoplasm]

8359. YHR188C DSB GPI G6 M9 ERAD sec Dsk2p Rad23p Png1p Uba1p complex
   YHR188C_DSB_GPI_G6_M9_misf_G6 [cytoplasm] => 2 N-acetyl-alpha-D-glucosamine 1-phosphate [cytoplasm] + 7 D-mannose [endoplasmic reticulum] + YHR188C_misfolding [cytoplasm]

8360. YHR188C_DSB_GPI_G6_M8_COPII_GPI_ERGLB_Sec13p_Sec31p_Sec16p_Sed4p_Sec5p_Sec17p COPII formation
   YHR188C_DSB_GPI_G6_M8_GPI_G1_COP [endoplasmic reticulum] => YHR188C_DSB_GPI_G6_M8_GPI_G2_COP [cytoplasm]

8361. YHR188C_DSB_GPI_G6_M8_COPII_GPI_ERGLB_Ypt1p_Uso1p_bug1p_Bet3p_Bet5p_Trs20p_Trs23p_Trs31p_Trs33p COPII fusion
   H2O [cytoplasm] + GTP [cytoplasm] + YHR188C_DSB_GPI_G6_M8_GPI_G2_COP [cytoplasm] => H+ [cytoplasm] + phosphate [cytoplasm] + GDP [cytoplasm] + YHR188C_DSB_GPI_G6_M8 [Golgi]

8362. YHR188C DSB GPI G6 M8 GNG G4 mature GLER COPI formation Arf1p Gea1p Gea2p Rer1p Erd2p Cop1p Sec26p Sec27p Sec21p Ret2p Sec28p Ret3p
   2 H2O [cytoplasm] + 2 GTP [cytoplasm] + YHR188C_DSB_GPI_G6_M8_GNG_G4_mature [Golgi] => 2 H+ [cytoplasm] + 2 phosphate [cytoplasm] + 2 GDP [cytoplasm] + YHR188C_DSB_GPI_G6_M8_GNG_G4_mature_COPI_G1 [cytoplasm]

8363. YHR188C DSB GPI G6 M8 GNG G4 mature GLER COPI uncoating and fission Rer1p Ret2p Cop1p Sec27p Sec21p Bet1p
   YHR188C_DSB_GPI_G6_M8_GNG_G4_mature_COPI_G1 [cytoplasm] => YHR188C_mature [endoplasmic reticulum]

8364. YHR188C_DSB_GPI_G6_M8_GNG_G4_mature_GLER3_final demand
   YHR188C_mature [endoplasmic reticulum] => YHR188C_folding [endoplasmic reticulum membrane]

8365. YHR204W Signal peptidase
   H2O [cytoplasm] + YHR204W_translocate_3 [cytoplasm] => YHR204W [endoplasmic reticulum] + YHR204W_sp [endoplasmic reticulum]

8366. YHR204W_export sp to cytosol
   YHR204W_sp [endoplasmic reticulum] => YHR204W_sp [cytoplasm]

8367. YHR204W_M9_Survaliancecplx formation of misfoled protein_Yos9p_Hrd1p_Hrd3p
   8 Ubiquitin_for_Transfer [cytoplasm] + YHR204W_M9_misf_G5 [endoplasmic reticulum] => 8 Ubiquitin [cytoplasm] + YHR204W_M9_misf_G6 [cytoplasm]

8368. YHR204W M9 ERAD sec Dsk2p Rad23p Png1p Uba1p complex
   YHR204W_M9_misf_G6 [cytoplasm] => 8 N-acetyl-alpha-D-glucosamine 1-phosphate [cytoplasm] + 28 D-mannose [endoplasmic reticulum] + YHR204W_misfolding [cytoplasm]

8369. YHR204W_M8_COPII_common_ERGLA_Sec12p_Sar1p_Sec23p_Sec24p_Erv29p COPII formation
   YHR204W_M8_COP_coated [endoplasmic reticulum] => YHR204W_M8_COP_coated [cytoplasm]

8370. YHR204W_M8_COPII_common_ERGLA_Ypt1p_Uso1p_bug1p_Bet3p_Bet5p_Trs20p_Trs23p_Trs31p_Trs33p COPII fusion
   H2O [cytoplasm] + GTP [cytoplasm] + YHR204W_M8_COP_coated [cytoplasm] => H+ [cytoplasm] + phosphate [cytoplasm] + GDP [cytoplasm] + YHR204W_M8 [Golgi]

8371. YHR204W M8 GNG G4 mature GLER COPI formation Arf1p Gea1p Gea2p Rer1p Erd2p Cop1p Sec26p Sec27p Sec21p Ret2p Sec28p Ret3p
   2 H2O [cytoplasm] + 2 GTP [cytoplasm] + YHR204W_M8_GNG_G4_mature [Golgi] => 2 H+ [cytoplasm] + 2 phosphate [cytoplasm] + 2 GDP [cytoplasm] + YHR204W_M8_GNG_G4_mature_COPI_G1 [cytoplasm]

8372. YHR204W M8 GNG G4 mature GLER COPI uncoating and fission Rer1p Ret2p Cop1p Sec27p Sec21p Bet1p
   YHR204W_M8_GNG_G4_mature_COPI_G1 [cytoplasm] => YHR204W_mature [endoplasmic reticulum]

8373. YIL004C_Post_translation_PSTA_sec_BIP_NEFS_complex
   4 H2O [cytoplasm] + 4 ATP [cytoplasm] + YIL004C_translocate_3 [cytoplasm] => 4 H+ [cytoplasm] + 4 phosphate [cytoplasm] + 4 ADP [cytoplasm] + YIL004C [endoplasmic reticulum]

8374. YIL004C_ERADM_sec_Sbh1p_Sss1p_Ssh1p_Cdc48p_Ubx2p_Ufd1p_Npl4p_complex
   8 Ubiquitin_for_Transfer [cytoplasm] + YIL004C_misf_G5 [endoplasmic reticulum] => 8 Ubiquitin [cytoplasm] + YIL004C_misf_G6 [cytoplasm]

8375. YIL004C_COPII_common_ERGLA_Sec12p_Sar1p_Sec23p_Sec24p_Erv29p COPII formation
   YIL004C_COP_coated [endoplasmic reticulum] => YIL004C_COP_coated [cytoplasm]

8376. YIL004C_COPII_common_ERGLA_Ypt1p_Uso1p_bug1p_Bet3p_Bet5p_Trs20p_Trs23p_Trs31p_Trs33p COPII fusion
   H2O [cytoplasm] + GTP [cytoplasm] + YIL004C_COP_coated [cytoplasm] => H+ [cytoplasm] + phosphate [cytoplasm] + GDP [cytoplasm] + YIL004C [Golgi]

8377. YIL004C mature GLER COPI formation Arf1p Gea1p Gea2p Rer1p Erd2p Cop1p Sec26p Sec27p Sec21p Ret2p Sec28p Ret3p
   2 H2O [cytoplasm] + 2 GTP [cytoplasm] + YIL004C_mature [Golgi] => 2 H+ [cytoplasm] + 2 phosphate [cytoplasm] + 2 GDP [cytoplasm] + YIL004C_mature_COPI_G1 [cytoplasm]

8378. YIL004C mature GLER COPI uncoating and fission Rer1p Ret2p Cop1p Sec27p Sec21p Bet1p
   YIL004C_mature_COPI_G1 [cytoplasm] => YIL004C_mature [endoplasmic reticulum]

8379. YIL004C_mature_GLER3_final demand
   YIL004C_mature [endoplasmic reticulum] => YIL004C_folding [endoplasmic reticulum membrane]

8380. sec_Sec12p_Sar1p_Sec23p_Sec24p_Bet1p_Bos1p_complex_formation
   YNR026C_folding [endoplasmic reticulum membrane] + YPL218W_folding [endoplasmic reticulum membrane] + YPR181C_folding [cytoplasm] + YIL109C_folding [cytoplasm] + YIL004C_folding [endoplasmic reticulum membrane] + YLR078C_folding [endoplasmic reticulum membrane] => sec_Sec12p_Sar1p_Sec23p_Sec24p_Bet1p_Bos1p_complex [endoplasmic reticulum membrane]

8381. YIL016W Signal peptidase
   H2O [cytoplasm] + YIL016W_translocate_3 [cytoplasm] => YIL016W [endoplasmic reticulum] + YIL016W_sp [endoplasmic reticulum]

8382. YIL016W_export sp to cytosol
   YIL016W_sp [endoplasmic reticulum] => YIL016W_sp [cytoplasm]

8383. YIL016W_ERADM_sec_Sbh1p_Sss1p_Ssh1p_Cdc48p_Ubx2p_Ufd1p_Npl4p_complex
   8 Ubiquitin_for_Transfer [cytoplasm] + YIL016W_misf_G5 [endoplasmic reticulum] => 8 Ubiquitin [cytoplasm] + YIL016W_misf_G6 [cytoplasm]

8384. YIL016W_COPII_common_ERGLA_Sec12p_Sar1p_Sec23p_Sec24p_Erv29p COPII formation
   YIL016W_COP_coated [endoplasmic reticulum] => YIL016W_COP_coated [cytoplasm]

8385. YIL016W_COPII_common_ERGLA_Ypt1p_Uso1p_bug1p_Bet3p_Bet5p_Trs20p_Trs23p_Trs31p_Trs33p COPII fusion
   H2O [cytoplasm] + GTP [cytoplasm] + YIL016W_COP_coated [cytoplasm] => H+ [cytoplasm] + phosphate [cytoplasm] + GDP [cytoplasm] + YIL016W [Golgi]

8386. YIL016W mature GLER COPI formation Arf1p Gea1p Gea2p Rer1p Erd2p Cop1p Sec26p Sec27p Sec21p Ret2p Sec28p Ret3p
   2 H2O [cytoplasm] + 2 GTP [cytoplasm] + YIL016W_mature [Golgi] => 2 H+ [cytoplasm] + 2 phosphate [cytoplasm] + 2 GDP [cytoplasm] + YIL016W_mature_COPI_G1 [cytoplasm]

8387. YIL016W mature GLER COPI uncoating and fission Rer1p Ret2p Cop1p Sec27p Sec21p Bet1p
   YIL016W_mature_COPI_G1 [cytoplasm] => YIL016W_mature [endoplasmic reticulum]

8388. YIL016W_mature_GLER3_final demand
   YIL016W_mature [endoplasmic reticulum] => YIL016W_folding [endoplasmic reticulum membrane]

8389. sec_Ssa1_Ydj1_Snl1_complex_formation
   YAL005C_folding [cytoplasm] + YNL064C_folding [cytoplasm] + YIL016W_folding [endoplasmic reticulum membrane] => sec_Ssa1_Ydj1_Snl1_complex [endoplasmic reticulum membrane]

8390. YIL030C_Post_translation_PSTA_sec_BIP_NEFS_complex
   33 H2O [cytoplasm] + 33 ATP [cytoplasm] + YIL030C_translocate_3 [cytoplasm] => 33 H+ [cytoplasm] + 33 phosphate [cytoplasm] + 33 ADP [cytoplasm] + YIL030C [endoplasmic reticulum]

8391. YIL030C_ERADM_sec_Sbh1p_Sss1p_Ssh1p_Cdc48p_Ubx2p_Ufd1p_Npl4p_complex
   8 Ubiquitin_for_Transfer [cytoplasm] + YIL030C_misf_G5 [endoplasmic reticulum] => 8 Ubiquitin [cytoplasm] + YIL030C_misf_G6 [cytoplasm]

8392. YIL030C_COPII_common_ERGLA_Sec12p_Sar1p_Sec23p_Sec24p_Erv29p COPII formation
   YIL030C_COP_coated [endoplasmic reticulum] => YIL030C_COP_coated [cytoplasm]

8393. YIL030C_COPII_common_ERGLA_Ypt1p_Uso1p_bug1p_Bet3p_Bet5p_Trs20p_Trs23p_Trs31p_Trs33p COPII fusion
   H2O [cytoplasm] + GTP [cytoplasm] + YIL030C_COP_coated [cytoplasm] => H+ [cytoplasm] + phosphate [cytoplasm] + GDP [cytoplasm] + YIL030C [Golgi]

8394. YIL030C mature GLER COPI formation Arf1p Gea1p Gea2p Rer1p Erd2p Cop1p Sec26p Sec27p Sec21p Ret2p Sec28p Ret3p
   2 H2O [cytoplasm] + 2 GTP [cytoplasm] + YIL030C_mature [Golgi] => 2 H+ [cytoplasm] + 2 phosphate [cytoplasm] + 2 GDP [cytoplasm] + YIL030C_mature_COPI_G1 [cytoplasm]

8395. YIL030C mature GLER COPI uncoating and fission Rer1p Ret2p Cop1p Sec27p Sec21p Bet1p
   YIL030C_mature_COPI_G1 [cytoplasm] => YIL030C_mature [endoplasmic reticulum]

8396. YIL030C_mature_GLER3_final demand
   YIL030C_mature [endoplasmic reticulum] => YIL030C_folding [endoplasmic reticulum membrane]

8397. YIL039W Signal peptidase
   H2O [cytoplasm] + YIL039W_translocate_3 [cytoplasm] => YIL039W [endoplasmic reticulum] + YIL039W_sp [endoplasmic reticulum]

8398. YIL039W_export sp to cytosol
   YIL039W_sp [endoplasmic reticulum] => YIL039W_sp [cytoplasm]

8399. YIL039W M9 ERADM sec Sbh1p Sss1p Ssh1p Cdc48p Ubx2p Ufd1p Npl4p complex
   8 Ubiquitin_for_Transfer [cytoplasm] + YIL039W_M9_misf_G5 [endoplasmic reticulum] => 8 Ubiquitin [cytoplasm] + YIL039W_M9_misf_G6 [cytoplasm]

8400. YIL039W M9 ERAD sec Dsk2p Rad23p Png1p Uba1p complex
   YIL039W_M9_misf_G6 [cytoplasm] => 10 N-acetyl-alpha-D-glucosamine 1-phosphate [cytoplasm] + 35 D-mannose [endoplasmic reticulum] + YIL039W_misfolding [cytoplasm]

8401. YIL039W_M8_COPII_common_ERGLA_Sec12p_Sar1p_Sec23p_Sec24p_Erv29p COPII formation
   YIL039W_M8_COP_coated [endoplasmic reticulum] => YIL039W_M8_COP_coated [cytoplasm]

8402. YIL039W_M8_COPII_common_ERGLA_Ypt1p_Uso1p_bug1p_Bet3p_Bet5p_Trs20p_Trs23p_Trs31p_Trs33p COPII fusion
   H2O [cytoplasm] + GTP [cytoplasm] + YIL039W_M8_COP_coated [cytoplasm] => H+ [cytoplasm] + phosphate [cytoplasm] + GDP [cytoplasm] + YIL039W_M8 [Golgi]

8403. YIL039W M8 GNG G4 mature GLER COPI formation Arf1p Gea1p Gea2p Rer1p Erd2p Cop1p Sec26p Sec27p Sec21p Ret2p Sec28p Ret3p
   2 H2O [cytoplasm] + 2 GTP [cytoplasm] + YIL039W_M8_GNG_G4_mature [Golgi] => 2 H+ [cytoplasm] + 2 phosphate [cytoplasm] + 2 GDP [cytoplasm] + YIL039W_M8_GNG_G4_mature_COPI_G1 [cytoplasm]

8404. YIL039W M8 GNG G4 mature GLER COPI uncoating and fission Rer1p Ret2p Cop1p Sec27p Sec21p Bet1p
   YIL039W_M8_GNG_G4_mature_COPI_G1 [cytoplasm] => YIL039W_mature [endoplasmic reticulum]

8405. YIL039W_M8_GNG_G4_mature_GLER3_final demand
   YIL039W_mature [endoplasmic reticulum] => YIL039W_folding [endoplasmic reticulum membrane]

8406. YIL076W_Post_translation_PSTA_sec_BIP_NEFS_complex
   7 H2O [cytoplasm] + 7 ATP [cytoplasm] + YIL076W_translocate_3 [cytoplasm] => 7 H+ [cytoplasm] + 7 phosphate [cytoplasm] + 7 ADP [cytoplasm] + YIL076W [endoplasmic reticulum]

8407. YIL076W_Survaliancecplx formation of misfoled protein_Yos9p_Hrd1p_Hrd3p
   8 Ubiquitin_for_Transfer [cytoplasm] + YIL076W_misf_G5 [endoplasmic reticulum] => 8 Ubiquitin [cytoplasm] + YIL076W_misf_G6 [cytoplasm]

8408. YIL076W_COPII_common_ERGLA_Sec12p_Sar1p_Sec23p_Sec24p_Erv29p COPII formation
   YIL076W_COP_coated [endoplasmic reticulum] => YIL076W_COP_coated [cytoplasm]

8409. YIL076W_COPII_common_ERGLA_Ypt1p_Uso1p_bug1p_Bet3p_Bet5p_Trs20p_Trs23p_Trs31p_Trs33p COPII fusion
   H2O [cytoplasm] + GTP [cytoplasm] + YIL076W_COP_coated [cytoplasm] => H+ [cytoplasm] + phosphate [cytoplasm] + GDP [cytoplasm] + YIL076W [Golgi]

8410. YIR022W Signal peptidase
   H2O [cytoplasm] + YIR022W_translocate_3 [cytoplasm] => YIR022W [endoplasmic reticulum] + YIR022W_sp [endoplasmic reticulum]

8411. YIR022W_export sp to cytosol
   YIR022W_sp [endoplasmic reticulum] => YIR022W_sp [cytoplasm]

8412. YIR022W M9 ERADM sec Sbh1p Sss1p Ssh1p Cdc48p Ubx2p Ufd1p Npl4p complex
   8 Ubiquitin_for_Transfer [cytoplasm] + YIR022W_M9_misf_G5 [endoplasmic reticulum] => 8 Ubiquitin [cytoplasm] + YIR022W_M9_misf_G6 [cytoplasm]

8413. YIR022W M9 ERAD sec Dsk2p Rad23p Png1p Uba1p complex
   YIR022W_M9_misf_G6 [cytoplasm] => 2 N-acetyl-alpha-D-glucosamine 1-phosphate [cytoplasm] + 7 D-mannose [endoplasmic reticulum] + YIR022W_misfolding [cytoplasm]

8414. YIR022W_M8_COPII_common_ERGLA_Sec12p_Sar1p_Sec23p_Sec24p_Erv29p COPII formation
   YIR022W_M8_COP_coated [endoplasmic reticulum] => YIR022W_M8_COP_coated [cytoplasm]

8415. YIR022W_M8_COPII_common_ERGLA_Ypt1p_Uso1p_bug1p_Bet3p_Bet5p_Trs20p_Trs23p_Trs31p_Trs33p COPII fusion
   H2O [cytoplasm] + GTP [cytoplasm] + YIR022W_M8_COP_coated [cytoplasm] => H+ [cytoplasm] + phosphate [cytoplasm] + GDP [cytoplasm] + YIR022W_M8 [Golgi]

8416. YIR022W M8 GNG G4 mature GLER COPI formation Arf1p Gea1p Gea2p Rer1p Erd2p Cop1p Sec26p Sec27p Sec21p Ret2p Sec28p Ret3p
   2 H2O [cytoplasm] + 2 GTP [cytoplasm] + YIR022W_M8_GNG_G4_mature [Golgi] => 2 H+ [cytoplasm] + 2 phosphate [cytoplasm] + 2 GDP [cytoplasm] + YIR022W_M8_GNG_G4_mature_COPI_G1 [cytoplasm]

8417. YIR022W M8 GNG G4 mature GLER COPI uncoating and fission Rer1p Ret2p Cop1p Sec27p Sec21p Bet1p
   YIR022W_M8_GNG_G4_mature_COPI_G1 [cytoplasm] => YIR022W_mature [endoplasmic reticulum]

8418. YIR022W_M8_GNG_G4_mature_GLER3_final demand
   YIR022W_mature [endoplasmic reticulum] => YIR022W_folding [endoplasmic reticulum membrane]

8419. YJL002C Signal peptidase
   H2O [cytoplasm] + YJL002C_translocate_3 [cytoplasm] => YJL002C [endoplasmic reticulum] + YJL002C_sp [endoplasmic reticulum]

8420. YJL002C_export sp to cytosol
   YJL002C_sp [endoplasmic reticulum] => YJL002C_sp [cytoplasm]

8421. YJL002C M9 ERADM sec Sbh1p Sss1p Ssh1p Cdc48p Ubx2p Ufd1p Npl4p complex
   8 Ubiquitin_for_Transfer [cytoplasm] + YJL002C_M9_misf_G5 [endoplasmic reticulum] => 8 Ubiquitin [cytoplasm] + YJL002C_M9_misf_G6 [cytoplasm]

8422. YJL002C M9 ERAD sec Dsk2p Rad23p Png1p Uba1p complex
   YJL002C_M9_misf_G6 [cytoplasm] => 10 N-acetyl-alpha-D-glucosamine 1-phosphate [cytoplasm] + 35 D-mannose [endoplasmic reticulum] + YJL002C_misfolding [cytoplasm]

8423. YJL002C_M8_COPII_common_ERGLA_Sec12p_Sar1p_Sec23p_Sec24p_Erv29p COPII formation
   YJL002C_M8_COP_coated [endoplasmic reticulum] => YJL002C_M8_COP_coated [cytoplasm]

8424. YJL002C_M8_COPII_common_ERGLA_Ypt1p_Uso1p_bug1p_Bet3p_Bet5p_Trs20p_Trs23p_Trs31p_Trs33p COPII fusion
   H2O [cytoplasm] + GTP [cytoplasm] + YJL002C_M8_COP_coated [cytoplasm] => H+ [cytoplasm] + phosphate [cytoplasm] + GDP [cytoplasm] + YJL002C_M8 [Golgi]

8425. YJL002C M8 GNG G4 mature GLER COPI formation Arf1p Gea1p Gea2p Rer1p Erd2p Cop1p Sec26p Sec27p Sec21p Ret2p Sec28p Ret3p
   2 H2O [cytoplasm] + 2 GTP [cytoplasm] + YJL002C_M8_GNG_G4_mature [Golgi] => 2 H+ [cytoplasm] + 2 phosphate [cytoplasm] + 2 GDP [cytoplasm] + YJL002C_M8_GNG_G4_mature_COPI_G1 [cytoplasm]

8426. YJL002C M8 GNG G4 mature GLER COPI uncoating and fission Rer1p Ret2p Cop1p Sec27p Sec21p Bet1p
   YJL002C_M8_GNG_G4_mature_COPI_G1 [cytoplasm] => YJL002C_mature [endoplasmic reticulum]

8427. YJL002C_M8_GNG_G4_mature_GLER3_final demand
   YJL002C_mature [endoplasmic reticulum] => YJL002C_folding [endoplasmic reticulum membrane]

8428. YJL034W Signal peptidase
   H2O [cytoplasm] + YJL034W_translocate_3 [cytoplasm] => YJL034W [endoplasmic reticulum] + YJL034W_sp [endoplasmic reticulum]

8429. YJL034W_export sp to cytosol
   YJL034W_sp [endoplasmic reticulum] => YJL034W_sp [cytoplasm]

8430. YJL034W_Survaliancecplx formation of misfoled protein_Yos9p_Hrd1p_Hrd3p
   8 Ubiquitin_for_Transfer [cytoplasm] + YJL034W_misf_G5 [endoplasmic reticulum] => 8 Ubiquitin [cytoplasm] + YJL034W_misf_G6 [cytoplasm]

8431. YJL034W_COPII_common_ERGLA_Sec12p_Sar1p_Sec23p_Sec24p_Erv29p COPII formation
   YJL034W_COP_coated [endoplasmic reticulum] => YJL034W_COP_coated [cytoplasm]

8432. YJL034W_COPII_common_ERGLA_Ypt1p_Uso1p_bug1p_Bet3p_Bet5p_Trs20p_Trs23p_Trs31p_Trs33p COPII fusion
   H2O [cytoplasm] + GTP [cytoplasm] + YJL034W_COP_coated [cytoplasm] => H+ [cytoplasm] + phosphate [cytoplasm] + GDP [cytoplasm] + YJL034W [Golgi]

8433. YJL034W mature GLER COPI formation Arf1p Gea1p Gea2p Rer1p Erd2p Cop1p Sec26p Sec27p Sec21p Ret2p Sec28p Ret3p
   2 H2O [cytoplasm] + 2 GTP [cytoplasm] + YJL034W_mature [Golgi] => 2 H+ [cytoplasm] + 2 phosphate [cytoplasm] + 2 GDP [cytoplasm] + YJL034W_mature_COPI_G1 [cytoplasm]

8434. YJL034W mature GLER COPI uncoating and fission Rer1p Ret2p Cop1p Sec27p Sec21p Bet1p
   YJL034W_mature_COPI_G1 [cytoplasm] => YJL034W_mature [endoplasmic reticulum]

8435. YJL183W Signal peptidase
   H2O [cytoplasm] + YJL183W_translocate_3 [cytoplasm] => YJL183W [endoplasmic reticulum] + YJL183W_sp [endoplasmic reticulum]

8436. YJL183W_export sp to cytosol
   YJL183W_sp [endoplasmic reticulum] => YJL183W_sp [cytoplasm]

8437. YJL183W_Survaliancecplx formation of misfoled protein_Yos9p_Hrd1p_Hrd3p
   8 Ubiquitin_for_Transfer [cytoplasm] + YJL183W_misf_G5 [endoplasmic reticulum] => 8 Ubiquitin [cytoplasm] + YJL183W_misf_G6 [cytoplasm]

8438. YJL183W_COPII_common_ERGLA_Sec12p_Sar1p_Sec23p_Sec24p_Erv29p COPII formation
   YJL183W_COP_coated [endoplasmic reticulum] => YJL183W_COP_coated [cytoplasm]

8439. YJL183W_COPII_common_ERGLA_Ypt1p_Uso1p_bug1p_Bet3p_Bet5p_Trs20p_Trs23p_Trs31p_Trs33p COPII fusion
   H2O [cytoplasm] + GTP [cytoplasm] + YJL183W_COP_coated [cytoplasm] => H+ [cytoplasm] + phosphate [cytoplasm] + GDP [cytoplasm] + YJL183W [Golgi]

8440. YJL186W Signal peptidase
   H2O [cytoplasm] + YJL186W_translocate_3 [cytoplasm] => YJL186W [endoplasmic reticulum] + YJL186W_sp [endoplasmic reticulum]

8441. YJL186W_export sp to cytosol
   YJL186W_sp [endoplasmic reticulum] => YJL186W_sp [cytoplasm]

8442. YJL186W_M9_Survaliancecplx formation of misfoled protein_Yos9p_Hrd1p_Hrd3p
   8 Ubiquitin_for_Transfer [cytoplasm] + YJL186W_M9_misf_G5 [endoplasmic reticulum] => 8 Ubiquitin [cytoplasm] + YJL186W_M9_misf_G6 [cytoplasm]

8443. YJL186W M9 ERAD sec Dsk2p Rad23p Png1p Uba1p complex
   YJL186W_M9_misf_G6 [cytoplasm] => 8 N-acetyl-alpha-D-glucosamine 1-phosphate [cytoplasm] + 28 D-mannose [endoplasmic reticulum] + YJL186W_misfolding [cytoplasm]

8444. YJL186W_M8_COPII_common_ERGLA_Sec12p_Sar1p_Sec23p_Sec24p_Erv29p COPII formation
   YJL186W_M8_COP_coated [endoplasmic reticulum] => YJL186W_M8_COP_coated [cytoplasm]

8445. YJL186W_M8_COPII_common_ERGLA_Ypt1p_Uso1p_bug1p_Bet3p_Bet5p_Trs20p_Trs23p_Trs31p_Trs33p COPII fusion
   H2O [cytoplasm] + GTP [cytoplasm] + YJL186W_M8_COP_coated [cytoplasm] => H+ [cytoplasm] + phosphate [cytoplasm] + GDP [cytoplasm] + YJL186W_M8 [Golgi]

8446. YJR010C_A Signal peptidase
   H2O [cytoplasm] + YJR010C_A_translocate_3 [cytoplasm] => YJR010C_A [endoplasmic reticulum] + YJR010C_A_sp [endoplasmic reticulum]

8447. YJR010C_A_export sp to cytosol
   YJR010C_A_sp [endoplasmic reticulum] => YJR010C_A_sp [cytoplasm]

8448. YJR010C_A_ERADM_sec_Sbh1p_Sss1p_Ssh1p_Cdc48p_Ubx2p_Ufd1p_Npl4p_complex
   8 Ubiquitin_for_Transfer [cytoplasm] + YJR010C_A_misf_G5 [endoplasmic reticulum] => 8 Ubiquitin [cytoplasm] + YJR010C_A_misf_G6 [cytoplasm]

8449. YJR010C_A_COPII_common_ERGLA_Sec12p_Sar1p_Sec23p_Sec24p_Erv29p COPII formation
   YJR010C_A_COP_coated [endoplasmic reticulum] => YJR010C_A_COP_coated [cytoplasm]

8450. YJR010C_A_COPII_common_ERGLA_Ypt1p_Uso1p_bug1p_Bet3p_Bet5p_Trs20p_Trs23p_Trs31p_Trs33p COPII fusion
   H2O [cytoplasm] + GTP [cytoplasm] + YJR010C_A_COP_coated [cytoplasm] => H+ [cytoplasm] + phosphate [cytoplasm] + GDP [cytoplasm] + YJR010C_A [Golgi]

8451. YJR010C A mature GLER COPI formation Arf1p Gea1p Gea2p Rer1p Erd2p Cop1p Sec26p Sec27p Sec21p Ret2p Sec28p Ret3p
   2 H2O [cytoplasm] + 2 GTP [cytoplasm] + YJR010C_A_mature [Golgi] => 2 H+ [cytoplasm] + 2 phosphate [cytoplasm] + 2 GDP [cytoplasm] + YJR010C_A_mature_COPI_G1 [cytoplasm]

8452. YJR010C A mature GLER COPI uncoating and fission Rer1p Ret2p Cop1p Sec27p Sec21p Bet1p
   YJR010C_A_mature_COPI_G1 [cytoplasm] => YJR010C_A_mature [endoplasmic reticulum]

8453. YJR010C_A_mature_GLER3_final demand
   YJR010C_A_mature [endoplasmic reticulum] => YJR010C_A_folding [endoplasmic reticulum membrane]

8454. YJR075W Signal peptidase
   H2O [cytoplasm] + YJR075W_translocate_3 [cytoplasm] => YJR075W [endoplasmic reticulum] + YJR075W_sp [endoplasmic reticulum]

8455. YJR075W_export sp to cytosol
   YJR075W_sp [endoplasmic reticulum] => YJR075W_sp [cytoplasm]

8456. YJR075W_M9_Survaliancecplx formation of misfoled protein_Yos9p_Hrd1p_Hrd3p
   8 Ubiquitin_for_Transfer [cytoplasm] + YJR075W_M9_misf_G5 [endoplasmic reticulum] => 8 Ubiquitin [cytoplasm] + YJR075W_M9_misf_G6 [cytoplasm]

8457. YJR075W M9 ERAD sec Dsk2p Rad23p Png1p Uba1p complex
   YJR075W_M9_misf_G6 [cytoplasm] => 2 N-acetyl-alpha-D-glucosamine 1-phosphate [cytoplasm] + 7 D-mannose [endoplasmic reticulum] + YJR075W_misfolding [cytoplasm]

8458. YJR075W_M8_COPII_common_ERGLA_Sec12p_Sar1p_Sec23p_Sec24p_Erv29p COPII formation
   YJR075W_M8_COP_coated [endoplasmic reticulum] => YJR075W_M8_COP_coated [cytoplasm]

8459. YJR075W_M8_COPII_common_ERGLA_Ypt1p_Uso1p_bug1p_Bet3p_Bet5p_Trs20p_Trs23p_Trs31p_Trs33p COPII fusion
   H2O [cytoplasm] + GTP [cytoplasm] + YJR075W_M8_COP_coated [cytoplasm] => H+ [cytoplasm] + phosphate [cytoplasm] + GDP [cytoplasm] + YJR075W_M8 [Golgi]

8460. YKL073W Signal peptidase
   H2O [cytoplasm] + YKL073W_translocate_3 [cytoplasm] => YKL073W [endoplasmic reticulum] + YKL073W_sp [endoplasmic reticulum]

8461. YKL073W_export sp to cytosol
   YKL073W_sp [endoplasmic reticulum] => YKL073W_sp [cytoplasm]

8462. YKL073W_M9_Survaliancecplx formation of misfoled protein_Yos9p_Hrd1p_Hrd3p
   8 Ubiquitin_for_Transfer [cytoplasm] + YKL073W_M9_misf_G5 [endoplasmic reticulum] => 8 Ubiquitin [cytoplasm] + YKL073W_M9_misf_G6 [cytoplasm]

8463. YKL073W M9 ERAD sec Dsk2p Rad23p Png1p Uba1p complex
   YKL073W_M9_misf_G6 [cytoplasm] => 14 N-acetyl-alpha-D-glucosamine 1-phosphate [cytoplasm] + 49 D-mannose [endoplasmic reticulum] + YKL073W_misfolding [cytoplasm]

8464. YKL073W_M8_COPII_common_ERGLA_Sec12p_Sar1p_Sec23p_Sec24p_Erv29p COPII formation
   YKL073W_M8_COP_coated [endoplasmic reticulum] => YKL073W_M8_COP_coated [cytoplasm]

8465. YKL073W_M8_COPII_common_ERGLA_Ypt1p_Uso1p_bug1p_Bet3p_Bet5p_Trs20p_Trs23p_Trs31p_Trs33p COPII fusion
   H2O [cytoplasm] + GTP [cytoplasm] + YKL073W_M8_COP_coated [cytoplasm] => H+ [cytoplasm] + phosphate [cytoplasm] + GDP [cytoplasm] + YKL073W_M8 [Golgi]

8466. YKL073W M8 GNG G4 mature GLER COPI formation Arf1p Gea1p Gea2p Rer1p Erd2p Cop1p Sec26p Sec27p Sec21p Ret2p Sec28p Ret3p
   2 H2O [cytoplasm] + 2 GTP [cytoplasm] + YKL073W_M8_GNG_G4_mature [Golgi] => 2 H+ [cytoplasm] + 2 phosphate [cytoplasm] + 2 GDP [cytoplasm] + YKL073W_M8_GNG_G4_mature_COPI_G1 [cytoplasm]

8467. YKL073W M8 GNG G4 mature GLER COPI uncoating and fission Rer1p Ret2p Cop1p Sec27p Sec21p Bet1p
   YKL073W_M8_GNG_G4_mature_COPI_G1 [cytoplasm] => YKL073W_mature [endoplasmic reticulum]

8468. Importing YKL122C into n
   YKL122C_peptide [cytoplasm] => YKL122C_peptide [nucleus]

8469. export YKL122C subunit from n
   YKL122C_subunit [nucleus] => YKL122C_subunit [cytoplasm]

8470. YKL135C_Post_translation_PSTA_sec_BIP_NEFS_complex
   18 H2O [cytoplasm] + 18 ATP [cytoplasm] + YKL135C_translocate_3 [cytoplasm] => 18 H+ [cytoplasm] + 18 phosphate [cytoplasm] + 18 ADP [cytoplasm] + YKL135C [endoplasmic reticulum]

8471. YKL135C_Survaliancecplx formation of misfoled protein_Yos9p_Hrd1p_Hrd3p
   8 Ubiquitin_for_Transfer [cytoplasm] + YKL135C_misf_G5 [endoplasmic reticulum] => 8 Ubiquitin [cytoplasm] + YKL135C_misf_G6 [cytoplasm]

8472. YKL135C_COPII_common_ERGLA_Sec12p_Sar1p_Sec23p_Sec24p_Erv29p COPII formation
   YKL135C_COP_coated [endoplasmic reticulum] => YKL135C_COP_coated [cytoplasm]

8473. YKL135C_COPII_common_ERGLA_Ypt1p_Uso1p_bug1p_Bet3p_Bet5p_Trs20p_Trs23p_Trs31p_Trs33p COPII fusion
   H2O [cytoplasm] + GTP [cytoplasm] + YKL135C_COP_coated [cytoplasm] => H+ [cytoplasm] + phosphate [cytoplasm] + GDP [cytoplasm] + YKL135C [Golgi]

8474. YKL135C mature LDSV Arf1p Sec3p Sec5p Sec6p Sec8p Sec10p Sec15p Exo70p Exo84p Sec4p Chc1p Clc1p
   H2O [cytoplasm] + GTP [cytoplasm] + YKL135C_mature [Golgi] => H+ [cytoplasm] + phosphate [cytoplasm] + GDP [cytoplasm] + YKL135C_folding [cell envelope]

8475. YKL154W Signal peptidase
   H2O [cytoplasm] + YKL154W_translocate_3 [cytoplasm] => YKL154W [endoplasmic reticulum] + YKL154W_sp [endoplasmic reticulum]

8476. YKL154W_export sp to cytosol
   YKL154W_sp [endoplasmic reticulum] => YKL154W_sp [cytoplasm]

8477. YKL154W_ERADM_sec_Sbh1p_Sss1p_Ssh1p_Cdc48p_Ubx2p_Ufd1p_Npl4p_complex
   8 Ubiquitin_for_Transfer [cytoplasm] + YKL154W_misf_G5 [endoplasmic reticulum] => 8 Ubiquitin [cytoplasm] + YKL154W_misf_G6 [cytoplasm]

8478. YKL154W_COPII_common_ERGLA_Sec12p_Sar1p_Sec23p_Sec24p_Erv29p COPII formation
   YKL154W_COP_coated [endoplasmic reticulum] => YKL154W_COP_coated [cytoplasm]

8479. YKL154W_COPII_common_ERGLA_Ypt1p_Uso1p_bug1p_Bet3p_Bet5p_Trs20p_Trs23p_Trs31p_Trs33p COPII fusion
   H2O [cytoplasm] + GTP [cytoplasm] + YKL154W_COP_coated [cytoplasm] => H+ [cytoplasm] + phosphate [cytoplasm] + GDP [cytoplasm] + YKL154W [Golgi]

8480. YKL154W mature GLER COPI formation Arf1p Gea1p Gea2p Rer1p Erd2p Cop1p Sec26p Sec27p Sec21p Ret2p Sec28p Ret3p
   2 H2O [cytoplasm] + 2 GTP [cytoplasm] + YKL154W_mature [Golgi] => 2 H+ [cytoplasm] + 2 phosphate [cytoplasm] + 2 GDP [cytoplasm] + YKL154W_mature_COPI_G1 [cytoplasm]

8481. YKL154W mature GLER COPI uncoating and fission Rer1p Ret2p Cop1p Sec27p Sec21p Bet1p
   YKL154W_mature_COPI_G1 [cytoplasm] => YKL154W_mature [endoplasmic reticulum]

8482. YKL154W_mature_GLER3_final demand
   YKL154W_mature [endoplasmic reticulum] => YKL154W_folding [endoplasmic reticulum membrane]

8483. YKR068C_Post_translation_PSTA_sec_BIP_NEFS_complex
   5 H2O [cytoplasm] + 5 ATP [cytoplasm] + YKR068C_translocate_3 [cytoplasm] => 5 H+ [cytoplasm] + 5 phosphate [cytoplasm] + 5 ADP [cytoplasm] + YKR068C [endoplasmic reticulum]

8484. YKR068C_Survaliancecplx formation of misfoled protein_Yos9p_Hrd1p_Hrd3p
   8 Ubiquitin_for_Transfer [cytoplasm] + YKR068C_misf_G5 [endoplasmic reticulum] => 8 Ubiquitin [cytoplasm] + YKR068C_misf_G6 [cytoplasm]

8485. YKR068C_COPII_common_ERGLA_Sec12p_Sar1p_Sec23p_Sec24p_Erv29p COPII formation
   YKR068C_COP_coated [endoplasmic reticulum] => YKR068C_COP_coated [cytoplasm]

8486. YKR068C_COPII_common_ERGLA_Ypt1p_Uso1p_bug1p_Bet3p_Bet5p_Trs20p_Trs23p_Trs31p_Trs33p COPII fusion
   H2O [cytoplasm] + GTP [cytoplasm] + YKR068C_COP_coated [cytoplasm] => H+ [cytoplasm] + phosphate [cytoplasm] + GDP [cytoplasm] + YKR068C [Golgi]

8487. YLR066W Signal peptidase
   H2O [cytoplasm] + YLR066W_translocate_3 [cytoplasm] => YLR066W [endoplasmic reticulum] + YLR066W_sp [endoplasmic reticulum]

8488. YLR066W_export sp to cytosol
   YLR066W_sp [endoplasmic reticulum] => YLR066W_sp [cytoplasm]

8489. YLR066W M9 ERADM sec Sbh1p Sss1p Ssh1p Cdc48p Ubx2p Ufd1p Npl4p complex
   8 Ubiquitin_for_Transfer [cytoplasm] + YLR066W_M9_misf_G5 [endoplasmic reticulum] => 8 Ubiquitin [cytoplasm] + YLR066W_M9_misf_G6 [cytoplasm]

8490. YLR066W M9 ERAD sec Dsk2p Rad23p Png1p Uba1p complex
   YLR066W_M9_misf_G6 [cytoplasm] => 4 N-acetyl-alpha-D-glucosamine 1-phosphate [cytoplasm] + 14 D-mannose [endoplasmic reticulum] + YLR066W_misfolding [cytoplasm]

8491. YLR066W_M8_COPII_common_ERGLA_Sec12p_Sar1p_Sec23p_Sec24p_Erv29p COPII formation
   YLR066W_M8_COP_coated [endoplasmic reticulum] => YLR066W_M8_COP_coated [cytoplasm]

8492. YLR066W_M8_COPII_common_ERGLA_Ypt1p_Uso1p_bug1p_Bet3p_Bet5p_Trs20p_Trs23p_Trs31p_Trs33p COPII fusion
   H2O [cytoplasm] + GTP [cytoplasm] + YLR066W_M8_COP_coated [cytoplasm] => H+ [cytoplasm] + phosphate [cytoplasm] + GDP [cytoplasm] + YLR066W_M8 [Golgi]

Subsystem: Transport